SRR9205575.asm1 (Gibbons-Lab/2021_microbiome_course_data): Methionine Metabolism
Organism: an organism or community that the file does not name
27 reactions and 19 genes.
The model file names no subsystems; reactions are grouped by the subsystem or pathway that their identifiers have in BiGG, VMH, KEGG or MetaCyc, so a group may be only a fragment of its pathway.

reaction | equation | compartment | EC | gene rule | PMID
ARD_1: Acireductone dioxygenase | 1,2-Dihydroxy-5-(methylthio)pent-1-en-3-one + O2 → 4-Methylthio-2-oxobutanoate + Formate + H+ | cytosol | 1.13.11.54 | - | -
ARAT: Methionine transaminase | 4-Methylthio-2-oxobutanoate + L-Glutamate ⇌ 2-Oxoglutarate + H+ + L-Methionine | cytosol | 2.6.1.5, 2.6.1.57 | k141_16_87 or k141_81_32 | -
METAT: Methionine adenosyltransferase | ATP + H2O + L-Methionine → S-Adenosyl-L-methionine + Phosphate + Diphosphate | cytosol | 2.5.1.6 | k141_92_174 | -
CYTOM: Cytosine 5 methyltransferase | S-Adenosyl-L-methionine + Cytosine ⇌ 5-Methylcytosine + S-Adenosyl-L-homocysteine + H+ | cytosol | 2.1.1.37 | k141_68_106 | -
AHCYSNS: S-adenosylhomocysteine nucleosidase | S-Adenosyl-L-homocysteine + H2O → Adenine + S-Ribosyl-L-homocysteine | cytosol | 3.2.2.9 | k141_92_419 | -
AHCi: Adenosylhomocysteinase | S-Adenosyl-L-homocysteine + H2O ⇌ Adenosine + L-Homocysteine | cytosol | 3.3.1.1 | k141_19_73 | -
CYSTS: Cystathionine beta synthase | L-Homocysteine + L-Serine → L-Cystathionine + H2O | cytosol | 4.2.1.22 | k141_92_75 | -
CYSTGL: Cystathionine g lyase | L-Cystathionine + H2O → 2-Oxobutanoate + L-Cysteine + Ammonium | cytosol | 4.4.1.1 | k141_16_115 or k141_66_75 | -
METB1: Metb1 (rev) | O Acetyl L homoserine + L-Cysteine ⇌ Acetate + L-Cystathionine + H+ | cytosol | 2.5.1.48 | k141_16_115 | -
HCYSS2 | Acetate + H+ + L-Homocysteine + Sulfite + Oxidized thioredoxin → O Acetyl L homoserine + Reduced thioredoxin + Thiosulfate | cytosol | - | k141_16_115 | -
AHSERL: O acetylhomoserine  thiol  lyase | O Acetyl L homoserine + Methanethiol → Acetate + H+ + L-Methionine | cytosol | 2.5.1.49 | k141_16_115 or (k141_66_75 and k141_92_75) | -
METGL: Methionine g lyase | H2O + L-Methionine → 2-Oxobutanoate + Methanethiol + Ammonium | cytosol | 4.4.1.11 | k141_16_115 or k141_66_75 | -
METOX1s: Methionine oxidation (spontaneous) | Hydrogen peroxide + L-Methionine → H2O + L-Methionine Sulfoxide | cytosol | - | none (spontaneous) | -
METSOXR1: L-methionine-S-oxide reductase | L-Methionine Sulfoxide + Reduced thioredoxin → H2O + L-Methionine + Oxidized thioredoxin | cytosol | 1.8.4.13, 1.8.4.14 | k141_15_42 or k141_44_17 or (k141_15_42 and k141_44_17) or (k141_15_42 and k141_69_13) or (k141_44_17 and k141_96_63) or (k141_69_13 and k141_96_63) | -
METOX2s: Methionine oxidation 2 (spontaneous) | Hydrogen peroxide + L-Methionine → H2O + L-methionine-R-sulfoxide | cytosol | - | none (spontaneous) | -
METSOXR2: L-methionine-R-sulfoxide reductase | L-methionine-R-sulfoxide + Reduced thioredoxin → H2O + L-Methionine + Oxidized thioredoxin | cytosol | 1.8.4.14 | k141_15_42 or k141_44_17 or (k141_15_42 and k141_44_17) or (k141_15_42 and k141_69_13) or (k141_44_17 and k141_96_63) or (k141_69_13 and k141_96_63) | -
MS_1 | L-Homocysteine + 5 Methyltetrahydropteroyltri L glutamate C25H36N8O12 ⇌ Tetrahydropteroyltri L glutamate C24H34N8O12 + L-Methionine | cytosol | - | k141_68_204 | -
AHSERL2: O acetylhomoserine  thiol  lyase | O Acetyl L homoserine + Hydrogen sulfide → Acetate + H+ + L-Homocysteine | cytosol | 2.5.1.49 | k141_16_115 or k141_66_75 | -
HCYSMT: Homocysteine S-methyltransferase | S-Adenosyl-L-methionine + L-Homocysteine → S-Adenosyl-L-homocysteine + H+ + L-Methionine | cytosol | 2.1.1.10 | k141_24_334 or k141_92_414 | -
METS: Methionine synthase | 5-Methyltetrahydrofolate + L-Homocysteine → H+ + L-Methionine + 5,6,7,8-Tetrahydrofolate | cytosol | 2.1.1.13 | k141_24_334 | -
SHSL2: O succinylhomoserine lyase  H2S | Hydrogen sulfide + O-Succinyl-L-homoserine ⇌ L-Homocysteine + Succinate + H+ | cytosol | 2.5.1.-, 2.5.1.48 | k141_16_115 or k141_66_75 | -
SHSL2r: O-succinylhomoserine lyase (H2S) | Hydrogen sulfide + O-Succinyl-L-homoserine ⇌ H+ + L-Homocysteine + Succinate | cytosol | 2.5.1.-, 2.5.1.48 | k141_16_115 | -
CYSTL: Cystathionine b-lyase | L-Cystathionine + H2O → L-Homocysteine + Ammonium + Pyruvate | cytosol | 4.4.1.8 | k141_16_115 or k141_61_57 or k141_63_27 | -
SHSL1: O-succinylhomoserine lyase (L-cysteine) | L-Cysteine + O-Succinyl-L-homoserine → L-Cystathionine + H+ + Succinate | cytosol | 2.5.1.48 | k141_16_115 or k141_66_75 | -
HSERTA: Homoserine O trans acetylase | Acetyl-CoA + L-Homoserine → O Acetyl L homoserine + CoA | cytosol | 2.3.1.31 | k141_16_115 or k141_81_34 | -
HSST: Homoserine O-succinyltransferase | L-Homoserine + Succinyl-CoA → CoA + O-Succinyl-L-homoserine | cytosol | 2.3.1.46 | k141_81_34 | -
SHSL4r: O succinylhomoserine lyase  elimination   reversible | H2O + O-Succinyl-L-homoserine → 2-Oxobutanoate + H+ + Ammonium + Succinate | cytosol | 2.5.1.48, 4.2.99.9 | k141_16_115 or k141_66_75 | -